ALKALOID SYNTHESIS in an organism or community that the file does not name
Subsystem of iCHO2101 (LewisLabUCSD/iCHO3K), a genome-scale metabolic model of an organism or community that the file does not name. It holds 7 reactions and 33 genes.

- cocaine + H2O → benzoate + ecgonine methyl ester + proton in the endoplasmic reticulum. Carboxylesterase (cocaine) (er) (EC 3.1.1.84), encoded by (100756666) or (100767789).
- H2O + ecgonine methyl ester → proton + ecgonine + methanol in the endoplasmic reticulum. ecgonine methyl esterase (ER) (EC 3.1.1.-), encoded by (100771815) or (100751803) or (100752322) or (100756133) or (100756392) or (100756477) or (100757061) or (100758084) or (100758234) or (100758519) or (100759096) or (100759379) or (100759743) or (100759860) or (100760755) or (100760924) or (100761046) or (100761687) or (100761952) or (100765603) or (100767165) or (100771104) or (100771391) or (100771682) or (100772096) or (100772516) or (100772895).
- ecgonine ⇌ pseudoecgonine in the endoplasmic reticulum. Ecgonine isomerase (ER) (EC 5.1.-.-), no gene assigned.
- proton + Coenzyme A + ATP(4-) + pseudoecgonine → Diphosphate(3-) + AMP(2-) + Pseudoecgonyl-CoA in the endoplasmic reticulum. Pseudoecgonine CoA transferase (ER), no gene assigned.
- S-Adenosyl-L-methionine + Putrescine ⇌ N-methylputrescinium(2+) + S-Adenosyl-L-homocysteine in the cytosol. GapFill-R01153, no gene assigned.
- N-methylputrescinium(2+) + O2 → Ammonium + 1-methylpyrrolinium + Hydrogen peroxide in the cytosol. N-Methylputrescine:oxygen oxidoreductase (deaminating) (EC 1.4.3.21, 1.4.3.6), encoded by (100771382) or (100762635) or (100762926) or (100763954).
- O2 + proton + N-Methylputrescine ⇌ Ammonium + 1-methylpyrrolinium + Hydrogen peroxide in the cytosol. GapFill-R04027, encoded by (100762635) or (100762926).

Genes: 100756666, 100767789, 100771815, 100751803, 100752322, 100756133, 100756392, 100756477, 100757061, 100758084, 100758234, 100758519, 100759096, 100759379, 100759743, 100759860, 100760755, 100760924, 100761046, 100761687, 100761952, 100765603, 100767165, 100771104, 100771391, 100771682, 100772096, 100772516, 100772895, 100771382, 100762635, 100762926, 100763954